1_base (AuReMe/MeneVal): 4-deoxy-L-threo-hex-4-enopyranuronate degradation
Organism: an organism or community that the file does not name
5 reactions and 6 genes.

reaction | equation | compartment | EC | gene rule | PMID
1.1.1.127-RXN: 2-Dehydro-3-deoxy-D-gluconate:NAD+ 5-oxidoreductase | 2-dehydro-3-deoxy-D-gluconate + NAD+ ⇌ 3-deoxy-D-glycero-2,5-hexodiulosonate + H+ + NADH | cytosol | - | c3439 | -
5.3.1.17-RXN: 4-deoxy-L-threo-5-hexosulose-uronate ketol-isomerase | 5-dehydro-4-deoxy-D-glucuronate ⇌ 3-deoxy-D-glycero-2,5-hexodiulosonate | cytosol | - | c3440 | -
DEOXYGLUCONOKIN-RXN: 2-dehydro-3-deoxygluconokinase | 2-dehydro-3-deoxy-D-gluconate + ATP → H+ + 2-dehydro-3-deoxy-D-gluconate 6-phosphate + ADP | cytosol | - | (c2176) or (c4337) | -
KDPGALDOL-RXN: KHG/KDPG aldolase | 2-dehydro-3-deoxy-D-gluconate 6-phosphate → pyruvate + D-glyceraldehyde 3-phosphate | cytosol | - | (c4777) or (c2263) | -
RXN-16475: RXN-12877 | 4-deoxy-L-threo-hex-4-enopyranuronate ⇌ 5-dehydro-4-deoxy-D-glucuronate | cytosol | - | - | -